One subsystem of Clostridium butyricum E4 str. BoNT E BL5262 (cgj-tang/MAMBO_MCMC_run), a genome-scale metabolic model of Clostridium butyricum E4 str. BoNT E BL5262: 179 reactions and 21 genes (part 1 of 2).
The model file names no subsystems; reactions are grouped by the subsystem or pathway that their identifiers have in BiGG, VMH, KEGG or MetaCyc, so a group may be only a fragment of its pathway.

- 14-methyl-hexa-decanoyl-ACP + CoA <=> acyl carrier protein + fa12coa,Anteiso-C17:0 CoA Anteisoheptadecanoyl-CoA in the cytosol. 14-methyl-hexa-decanoyl-ACP[acyl-carrier-protein] transferase (EC 2.3.1.180), encoded by g.2662.peg.3426 [g2] or g.2662.peg.2590 [g3].
- 2-methylbutanoyl-CoA(4-) + acyl carrier protein <=> 2-methylbutanoyl-ACP,2-methylbutyryl-ACP + CoA in the cytosol. 2-methylbutanoyl-CoA[acyl-carrier-protein] transferase (EC 2.3.1.180), encoded by g.2662.peg.3426 [g2] or g.2662.peg.2590 [g3].
- 12-methyl-tetra-decanoyl-ACP + CoA <=> acyl carrier protein + fa4coa,Anteiso-C15:0 CoA Anteisopentadecanoyl-CoA in the cytosol. 12-methyl-tetra-decanoyl-ACP[acyl-carrier-protein] transferase (EC 2.3.1.180), encoded by g.2662.peg.3426 [g2] or g.2662.peg.2590 [g3].
- acyl carrier protein + isobutyryl-CoA(4-) <=> 2-methylpropionyl-ACP,isobutyryl-ACP + CoA in the cytosol. 2-methylpropionyl-CoA[acyl-carrier-protein] transferase (EC 2.3.1.180), encoded by g.2662.peg.3426 [g2] or g.2662.peg.2590 [g3].
- 14-methyl-pentadecanoyl-ACP + CoA <=> acyl carrier protein + fa6coa,Iso-C16:0 CoA Isohexadecanoyl-CoA in the cytosol. 14-methyl-pentadecanoyl-ACP[acyl-carrier-protein] transferase (EC 2.3.1.180), encoded by g.2662.peg.3426 [g2] or g.2662.peg.2590 [g3].
- 15-methyl-hexa-decanoyl-ACP + CoA <=> acyl carrier protein + fa11coa, Iso-C17:0 CoA Isoheptadecanoyl-CoA in the cytosol. 15-methyl-hexa-decanoyl-ACP[acyl-carrier-protein] transferase (EC 2.3.1.180), encoded by g.2662.peg.3426 [g2] or g.2662.peg.2590 [g3].
- 13-methyl-tetra-decanoyl-ACP + CoA <=> acyl carrier protein + fa3coa,Iso-C15:0 CoA Isopentadecanoyl-CoA in the cytosol. 13-methyl-tetra-decanoyl-ACP[acyl-carrier-protein] transferase (EC 2.3.1.180), encoded by g.2662.peg.3426 [g2] or g.2662.peg.2590 [g3].
- 12-methyl-tridecanoyl-ACP + CoA <=> acyl carrier protein + fa1coa,Iso-C14:0 CoA Isotetradecanoyl-CoA in the cytosol. 12-methyl-tridecanoyl-ACP[acyl-carrier-protein] transferase (EC 2.3.1.180), encoded by g.2662.peg.3426 [g2] or g.2662.peg.2590 [g3].
- acyl carrier protein + Isovaleryl-CoA <=> 3-methylbutanoyl-ACP,isovaleryl-ACP + CoA in the cytosol. 3-methylbutanoyl-CoA[acyl-carrier-protein] transferase (EC 2.3.1.180), encoded by g.2662.peg.3426 [g2] or g.2662.peg.2590 [g3].
- CoA + Palmitoyl-ACP (n-C16:0ACP) <=> acyl carrier protein + Palmitoyl-CoA (n-C16:0CoA) in the cytosol. hexadecanoyl-ACP[acyl-carrier-protein] transferase (EC 2.3.1.180), encoded by g.2662.peg.3426 [g2] or g.2662.peg.2590 [g3].
- CoA + Octadecanoyl-ACP (n-C18:0ACP) <=> acyl carrier protein + Stearoyl-CoA (n-C18:0CoA) in the cytosol. stearyl-ACP[acyl-carrier-protein] transferase (EC 2.3.1.180), encoded by g.2662.peg.3426 [g2] or g.2662.peg.2590 [g3].
- CoA + Myristoyl-ACP (n-C14:0ACP) <=> acyl carrier protein + Tetradecanoyl-CoA (n-C14:0CoA) in the cytosol. tetradecanoyl-ACP[acyl-carrier-protein] transferase (EC 2.3.1.180), encoded by g.2662.peg.3426 [g2] or g.2662.peg.2590 [g3].
- 1-tetradecanoyl-sn-glycerol 3-phosphate + Tetradecanoyl-CoA (n-C14:0CoA) => CoA + 1,2-ditetradecanoyl-sn-glycerol 3-phosphate in the cytosol. myristoyl-1-acylglycerol-3-phosphate O-acyltransferase (EC 2.3.1.51), encoded by g.2662.peg.3347 [g54] or g.2662.peg.826 [g55].
- CTP + H+ + 1,2-ditetradecanoyl-sn-glycerol 3-phosphate => CDP-1,2-ditetradecanoylglycerol + Diphosphate in the cytosol. CDP-diacylglycerol synthetase (n-C14:0) (EC 2.7.7.41), encoded by g.2662.peg.2301 [g279].
- CDP-1,2-ditetradecanoylglycerol + Glycerol 3-phosphate => CMP + H+ + Phosphatidylglycerophosphate (ditetradecanoyl, n-C14:0) in the cytosol. Phosphatidylglycerol synthase (n-C14:0) (EC 2.7.8.5), encoded by g.2662.peg.2316 [g619].
- H2O + Phosphatidylglycerophosphate (ditetradecanoyl, n-C14:0) => Phosphatidylglycerol (ditetradecanoyl, n-C14:0) + phosphate in the cytosol. phosphatidylglycerol phosphate phosphatase (n-C14:0) (EC 3.1.3.27), encoded by g.2662.peg.920 [g618].
- 2 Phosphatidylglycerol (ditetradecanoyl, n-C14:0) <=> cardiolipin (tetratetradecanoyl, n-C14:0) + Glycerol in the cytosol. myristoyl-cardiolipin synthase (EC 2.7.8.-), encoded by g.2662.peg.3027 [g245] or g.2662.peg.1357 [g246].
- 2 Phosphatidylglycerol (dihexadecanoyl, n-C16:0) <=> cardiolipin (tetrahexadecanoyl, n-C16:0) + Glycerol in the cytosol. palmitoyl-cardiolipin synthase (EC 2.7.8.-), encoded by g.2662.peg.3027 [g245] or g.2662.peg.1357 [g246].
- 2 Phosphatidylglycerol (dioctadecanoyl, n-C18:0) <=> cardiolipin (tetraoctadecanoyl, n-C18:0) + Glycerol in the cytosol. stearoyl-cardiolipin synthase (EC 2.7.8.-), encoded by g.2662.peg.3027 [g245] or g.2662.peg.1357 [g246].
- 2 Phosphatidylglycerol (12-methyl-tetradecanoyl, anteiso-C15) <=> cardiolipin (12-methyl-tetradecanoyl, anteiso-C15) + Glycerol in the cytosol. anteisopentadecanoyl-cardiolipin synthase (EC 2.7.8.-), encoded by g.2662.peg.3027 [g245] or g.2662.peg.1357 [g246].
- 2 Phosphatidylglycerol (14-methyl-hexadecanoyl, anteiso-C17) <=> cardiolipin (14-methyl-hexadecanoyl, anteiso-C17) + Glycerol in the cytosol. anteisoheptadecanoyl-cardiolipin synthase (EC 2.7.8.-), encoded by g.2662.peg.3027 [g245] or g.2662.peg.1357 [g246].
- 2 Phosphatidylglycerol (12-methyltridecanoyl, iso-C14) <=> cardiolipin (12-methyl-tridecanoyl, iso-C14) + Glycerol in the cytosol. isotetradecanoyl-cardiolipin synthase (EC 2.7.8.-), encoded by g.2662.peg.3027 [g245] or g.2662.peg.1357 [g246].
- 2 Phosphatidylglycerol (13-methyltetradecanoyl, iso-C15) <=> cardiolipin (13-methyl-tetradecanoyl, iso-C15) + Glycerol in the cytosol. isopentadecanoyl-cardiolipin synthase (EC 2.7.8.-), encoded by g.2662.peg.3027 [g245] or g.2662.peg.1357 [g246].
- 2 Phosphatidylglycerol (14-methylpentadecanoyl, iso-C16) <=> cardiolipin (14-methyl-pentadecanoyl, iso-C16) + Glycerol in the cytosol. isohexadecanoyl-cardiolipin synthase (EC 2.7.8.-), encoded by g.2662.peg.3027 [g245] or g.2662.peg.1357 [g246].
- 2 Phosphatidylglycerol (15-methyl-hexadecanoyl, iso-C17) <=> cardiolipin (15-methyl-hexadecanoyl, iso-C17) + Glycerol in the cytosol. isoheptadecanoyl-cardiolipin synthase (EC 2.7.8.-), encoded by g.2662.peg.3027 [g245] or g.2662.peg.1357 [g246].
- CDP-1,2-ditetradecanoylglycerol + L-serine => CMP + H+ + phosphatidylserine (ditetradecanoyl, n-C14:0) in the cytosol. Phosphatidylserine syntase (n-C14:0) (EC 2.7.8.8), encoded by g.2662.peg.4187 [g659] or g.2662.peg.2916 [g660] or g.2662.peg.709 [g661].
- H+ + phosphatidylserine (ditetradecanoyl, n-C14:0) => CO2 + phosphatidylethanolamine (ditetradecanoyl, n-C14:0) in the cytosol. Phosphatidylserine decarboxylase (n-C14:0) (EC 4.1.1.65), encoded by g.2662.peg.3008 [g655].
- 1-octadecanoyl-sn-glycerol 3-phosphate + Stearoyl-CoA (n-C18:0CoA) => CoA + 1,2-dioctadecanoyl-sn-glycerol 3-phosphate in the cytosol. stearoyl-1-acylglycerol-3-phosphate O-acyltransferase (EC 2.3.1.51), encoded by g.2662.peg.3347 [g54] or g.2662.peg.826 [g55].
- CTP + H+ + 1,2-dioctadecanoyl-sn-glycerol 3-phosphate => CDP-1,2-dioctadecanoylglycerol + Diphosphate in the cytosol. CDP-diacylglycerol synthetase (n-C18:0) (EC 2.7.7.41), encoded by g.2662.peg.2301 [g279].
- CDP-1,2-dioctadecanoylglycerol + Glycerol 3-phosphate => CMP + H+ + Phosphatidylglycerophosphate (dioctadecanoyl, n-C18:0) in the cytosol. Phosphatidylglycerol synthase (n-C18:0) (EC 2.7.8.5), encoded by g.2662.peg.2316 [g619].
- H2O + Phosphatidylglycerophosphate (dioctadecanoyl, n-C18:0) => Phosphatidylglycerol (dioctadecanoyl, n-C18:0) + phosphate in the cytosol. phosphatidylglycerol phosphate phosphatase (n-C18:0) (EC 3.1.3.27), encoded by g.2662.peg.920 [g618].
- CDP-1,2-dioctadecanoylglycerol + L-serine => CMP + H+ + phosphatidylserine (dioctadecanoyl, n-C18:0) in the cytosol. Phosphatidylserine syntase (n-C18:0) (EC 2.7.8.8), encoded by g.2662.peg.4187 [g659] or g.2662.peg.2916 [g660] or g.2662.peg.709 [g661].
- H+ + phosphatidylserine (dioctadecanoyl, n-C18:0) => CO2 + phosphatidylethanolamine (dioctadecanoyl, n-C18:0) in the cytosol. Phosphatidylserine decarboxylase (n-C18:0) (EC 4.1.1.65), encoded by g.2662.peg.3008 [g655].
- H2O + 1,2-dioctadecanoyl-sn-glycerol 3-phosphate => 1,2-Diacyl-sn-glycerol (dioctadecanoyl, n-C18:0) + phosphate in the cytosol. Phosphatidate phosphatase (n-C18:0) (EC 3.1.3.4), no gene assigned.
- 1,2-Diacyl-sn-glycerol (dioctadecanoyl, n-C18:0) + ATP => ADP + H+ + 1,2-dioctadecanoyl-sn-glycerol 3-phosphate in the cytosol. diacylglycerol kinase (n-C18:0) (EC 2.7.1.107), encoded by g.2662.peg.4101 [g273].
- 1-hexadecanoyl-sn-glycerol 3-phosphate + Palmitoyl-CoA (n-C16:0CoA) => CoA + 1,2-dihexadecanoyl-sn-glycerol 3-phosphate in the cytosol. palmitoyl-1-acylglycerol-3-phosphate O-acyltransferase (EC 2.3.1.51), encoded by g.2662.peg.3347 [g54] or g.2662.peg.826 [g55].
- CTP + H+ + 1,2-dihexadecanoyl-sn-glycerol 3-phosphate => CDP-1,2-dihexadecanoylglycerol + Diphosphate in the cytosol. CDP-diacylglycerol synthetase (n-C16:0) (EC 2.7.7.41), encoded by g.2662.peg.2301 [g279].
- CDP-1,2-dihexadecanoylglycerol + Glycerol 3-phosphate => CMP + H+ + Phosphatidylglycerophosphate (dihexadecanoyl, n-C16:0) in the cytosol. Phosphatidylglycerol synthase (n-C16:0) (EC 2.7.8.5), encoded by g.2662.peg.2316 [g619].
- H2O + Phosphatidylglycerophosphate (dihexadecanoyl, n-C16:0) => Phosphatidylglycerol (dihexadecanoyl, n-C16:0) + phosphate in the cytosol. phosphatidylglycerol phosphate phosphatase (n-C16:0) (EC 3.1.3.27), encoded by g.2662.peg.920 [g618].
- CDP-1,2-dihexadecanoylglycerol + L-serine => CMP + H+ + phosphatidylserine (dihexadecanoyl, n-C16:0) in the cytosol. Phosphatidylserine syntase (n-C16:0) (EC 2.7.8.8), encoded by g.2662.peg.4187 [g659] or g.2662.peg.2916 [g660] or g.2662.peg.709 [g661].
- H+ + phosphatidylserine (dihexadecanoyl, n-C16:0) => CO2 + phosphatidylethanolamine (dihexadecanoyl, n-C16:0) in the cytosol. Phosphatidylserine decarboxylase (n-C16:0) (EC 4.1.1.65), encoded by g.2662.peg.3008 [g655].
- 1-isotetradecanoyl-sn-glycerol 3-phosphate (12-methyl-tridecanoyl, iso-C14) + fa1coa,Iso-C14:0 CoA Isotetradecanoyl-CoA => CoA + H+ + 1,2-diisotetradecanoyl-sn-glycerol 3-phosphate (12-methyl-tridecanoyl, iso-C14) in the cytosol. isotetradecanoyl-1-acylglycerol-3-phosphate O-acyltransferase (EC 2.3.1.51), encoded by g.2662.peg.3347 [g54] or g.2662.peg.826 [g55].
- CTP + H+ + 1,2-diisotetradecanoyl-sn-glycerol 3-phosphate (12-methyl-tridecanoyl, iso-C14) => CDP-1,2-diisotetradecanoylglycerol (12-methyl-tridecanoyl, iso-C14) + Diphosphate in the cytosol. isotetradecanoyl-phosphatidate cytidylyltransferase (EC 2.7.7.41), encoded by g.2662.peg.2301 [g279].
- CDP-1,2-diisotetradecanoylglycerol (12-methyl-tridecanoyl, iso-C14) + Glycerol 3-phosphate => CMP + H+ + Phosphatidylglycerophosphate (12-methyltridecanoyl, iso-C14) in the cytosol. isotetradecanoyl-CDPdiacylglycerolsn-glycerol-3-phosphate 3-phosphatidyltransferase (EC 2.7.8.5), encoded by g.2662.peg.2316 [g619].
- H2O + Phosphatidylglycerophosphate (12-methyltridecanoyl, iso-C14) => Phosphatidylglycerol (12-methyltridecanoyl, iso-C14) + phosphate in the cytosol. isotetradecanoyl-Phosphatidylglycerophosphate phosphohydrolase (EC 3.1.3.27), encoded by g.2662.peg.920 [g618].
- CDP-1,2-diisotetradecanoylglycerol (12-methyl-tridecanoyl, iso-C14) + L-serine => CMP + H+ + Phosphatidylserine (12-methyl-tridecanoyl, iso-C14) in the cytosol. isotetradecanoyl-CDPdiacylglycerol-serine O-phosphatidyltransferase (EC 2.7.8.8), encoded by g.2662.peg.4187 [g659] or g.2662.peg.2916 [g660] or g.2662.peg.709 [g661].
- H+ + Phosphatidylserine (12-methyl-tridecanoyl, iso-C14) => CO2 + Phosphatidylethanolamine (12-methyl-tridecanoyl, iso-C14) in the cytosol. isotetradecanoyl-phosphatidylserine decarboxylase (EC 4.1.1.65), encoded by g.2662.peg.3008 [g655].
- Glycerol 3-phosphate + H+ + fa1coa,Iso-C14:0 CoA Isotetradecanoyl-CoA => 1-isotetradecanoyl-sn-glycerol 3-phosphate (12-methyl-tridecanoyl, iso-C14) + CoA in the cytosol. isotetradecanoyl-glycerol-3-phosphate O-acyltransferase (EC 2.3.1.15), encoded by Unknown [g24] and g.2662.peg.2001 [g370].
- 1-isopentadecanoyl-sn-glycerol 3-phosphate (13-methyl-tetradecanoyl, iso-C15) + fa3coa,Iso-C15:0 CoA Isopentadecanoyl-CoA => CoA + H+ + 1,2-diisopentadecanoyl-sn-glycerol 3-phosphate (13-methyl-tetradecanoyl, iso-C15) in the cytosol. isopentadecanoyl-1-acylglycerol-3-phosphate O-acyltransferase (EC 2.3.1.51), encoded by g.2662.peg.3347 [g54] or g.2662.peg.826 [g55].
- CTP + H+ + 1,2-diisopentadecanoyl-sn-glycerol 3-phosphate (13-methyl-tetradecanoyl, iso-C15) => CDP-1,2-diisopentadecanoylglycerol (13-methyl-tetradecanoyl, iso-C15) + Diphosphate in the cytosol. isopentadecanoyl-phosphatidate cytidylyltransferase (EC 2.7.7.41), encoded by g.2662.peg.2301 [g279].
- CDP-1,2-diisopentadecanoylglycerol (13-methyl-tetradecanoyl, iso-C15) + Glycerol 3-phosphate => CMP + H+ + Phosphatidylglycerophosphate (13-methyltetradecanoyl, iso-C15) in the cytosol. isopentadecanoyl-CDPdiacylglycerolsn-glycerol-3-phosphate 3-phosphatidyltransferase (EC 2.7.8.5), encoded by g.2662.peg.2316 [g619].
- H2O + Phosphatidylglycerophosphate (13-methyltetradecanoyl, iso-C15) => Phosphatidylglycerol (13-methyltetradecanoyl, iso-C15) + phosphate in the cytosol. isopentadecanoyl-Phosphatidylglycerophosphate phosphohydrolase (EC 3.1.3.27), encoded by g.2662.peg.920 [g618].
- CDP-1,2-diisopentadecanoylglycerol (13-methyl-tetradecanoyl, iso-C15) + L-serine => CMP + H+ + Phosphatidylserine (13-methyl-tetradecanoyl, iso-C15) in the cytosol. isopentadecanoyl-CDPdiacylglycerol-serine O-phosphatidyltransferase (EC 2.7.8.8), encoded by g.2662.peg.4187 [g659] or g.2662.peg.2916 [g660] or g.2662.peg.709 [g661].
- H+ + Phosphatidylserine (13-methyl-tetradecanoyl, iso-C15) => CO2 + Phosphatidylethanolamine (13-methyl-tetradecanoyl, iso-C15) in the cytosol. isopentadecanoyl-phosphatidylserine decarboxylase (EC 4.1.1.65), encoded by g.2662.peg.3008 [g655].
- Glycerol 3-phosphate + H+ + fa3coa,Iso-C15:0 CoA Isopentadecanoyl-CoA => 1-isopentadecanoyl-sn-glycerol 3-phosphate (13-methyl-tetradecanoyl, iso-C15) + CoA in the cytosol. isopentadecanoyl-glycerol-3-phosphate O-acyltransferase (EC 2.3.1.15), encoded by Unknown [g24] and g.2662.peg.2001 [g370].
- 1-isoheptadecanoyl-sn-glycerol 3-phosphate (15-methyl-hexadecanoyl, iso-C17) + fa11coa, Iso-C17:0 CoA Isoheptadecanoyl-CoA => CoA + 1,2-diisoheptadecanoyl-sn-glycerol 3-phosphate (15-methyl-hexadecanoyl, iso-C17) in the cytosol. isoheptadecanoyl-1-acylglycerol-3-phosphate O-acyltransferase (EC 2.3.1.51), encoded by g.2662.peg.3347 [g54] or g.2662.peg.826 [g55].
- CTP + H+ + 1,2-diisoheptadecanoyl-sn-glycerol 3-phosphate (15-methyl-hexadecanoyl, iso-C17) => CDP-1,2-diisoheptadecanoylglycerol (15-methyl-hexadecanoyl, iso-C17) + Diphosphate in the cytosol. isoheptadecanoyl-phosphatidate cytidylyltransferase (EC 2.7.7.41), encoded by g.2662.peg.2301 [g279].
- CDP-1,2-diisoheptadecanoylglycerol (15-methyl-hexadecanoyl, iso-C17) + Glycerol 3-phosphate => CMP + H+ + Phosphatidylglycerophosphate (15-methyl-hexadecanoyl, iso-C17) in the cytosol. isoheptadecanoyl-CDPdiacylglycerolsn-glycerol-3-phosphate 3-phosphatidyltransferase (EC 2.7.8.5), encoded by g.2662.peg.2316 [g619].
- H2O + Phosphatidylglycerophosphate (15-methyl-hexadecanoyl, iso-C17) => Phosphatidylglycerol (15-methyl-hexadecanoyl, iso-C17) + phosphate in the cytosol. isoheptadecanoyl-Phosphatidylglycerophosphate phosphohydrolase (EC 3.1.3.27), encoded by g.2662.peg.920 [g618].
- CDP-1,2-diisoheptadecanoylglycerol (15-methyl-hexadecanoyl, iso-C17) + L-serine => CMP + H+ + Phosphatidylserine (15-methyl-hexadecanoyl, iso-C17) in the cytosol. isoheptadecanoyl-CDPdiacylglycerol-serine O-phosphatidyltransferase (EC 2.7.8.8), encoded by g.2662.peg.4187 [g659] or g.2662.peg.2916 [g660] or g.2662.peg.709 [g661].
- H+ + Phosphatidylserine (15-methyl-hexadecanoyl, iso-C17) => CO2 + Phosphatidylethanolamine (15-methyl-hexadecanoyl, iso-C17) in the cytosol. isoheptadecanoyl-phosphatidylserine decarboxylase (EC 4.1.1.65), encoded by g.2662.peg.3008 [g655].
- H2O + 1,2-diisoheptadecanoyl-sn-glycerol 3-phosphate (15-methyl-hexadecanoyl, iso-C17) => 1,2-Diisoheptadecanoyl-sn-glycerol + phosphate in the cytosol. isoheptadecanoyl-phosphatidic acid phosphatase (EC 3.1.3.4), no gene assigned.
- 1,2-Diisoheptadecanoyl-sn-glycerol + ATP => ADP + H+ + 1,2-diisoheptadecanoyl-sn-glycerol 3-phosphate (15-methyl-hexadecanoyl, iso-C17) in the cytosol. isoheptadecanoyl-Diacylglycerol kinase (EC 2.7.1.107), encoded by g.2662.peg.4101 [g273].
- Glycerol 3-phosphate + fa11coa, Iso-C17:0 CoA Isoheptadecanoyl-CoA => 1-isoheptadecanoyl-sn-glycerol 3-phosphate (15-methyl-hexadecanoyl, iso-C17) + CoA in the cytosol. isoheptadecanoyl-glycerol-3-phosphate O-acyltransferase (EC 2.3.1.15), encoded by Unknown [g24] and g.2662.peg.2001 [g370].
- 1-isohexadecanoyl-sn-glycerol 3-phosphate (14-methyl-pentadecanoyl, iso-C16) + fa6coa,Iso-C16:0 CoA Isohexadecanoyl-CoA => CoA + H+ + 1,2-diisohexadecanoyl-sn-glycerol 3-phosphate (14-methyl-pentadecanoyl, iso-C16) in the cytosol. isohexadecanoyl-1-acylglycerol-3-phosphate O-acyltransferase (EC 2.3.1.51), encoded by g.2662.peg.3347 [g54] or g.2662.peg.826 [g55].
- CTP + H+ + 1,2-diisohexadecanoyl-sn-glycerol 3-phosphate (14-methyl-pentadecanoyl, iso-C16) => CDP-1,2-diisohexadecanoylglycerol (14-methyl-pentadecanoyl, iso-C16) + Diphosphate in the cytosol. isohexadecanoyl-phosphatidate cytidylyltransferase (EC 2.7.7.41), encoded by g.2662.peg.2301 [g279].
- CDP-1,2-diisohexadecanoylglycerol (14-methyl-pentadecanoyl, iso-C16) + Glycerol 3-phosphate => CMP + H+ + Phosphatidylglycerophosphate (14-methylpentadecanoyl, iso-C16) in the cytosol. isohexadecanoyl-CDPdiacylglycerolsn-glycerol-3-phosphate 3-phosphatidyltransferase (EC 2.7.8.5), encoded by g.2662.peg.2316 [g619].
- H2O + Phosphatidylglycerophosphate (14-methylpentadecanoyl, iso-C16) => Phosphatidylglycerol (14-methylpentadecanoyl, iso-C16) + phosphate in the cytosol. isohexadecanoyl-Phosphatidylglycerophosphate phosphohydrolase (EC 3.1.3.27), encoded by g.2662.peg.920 [g618].
- CDP-1,2-diisohexadecanoylglycerol (14-methyl-pentadecanoyl, iso-C16) + L-serine => CMP + H+ + Phosphatidylserine (14-methyl-pentadecanoyl, iso-C16) in the cytosol. isohexadecanoyl-CDPdiacylglycerol-serine O-phosphatidyltransferase (EC 2.7.8.8), encoded by g.2662.peg.4187 [g659] or g.2662.peg.2916 [g660] or g.2662.peg.709 [g661].
- H+ + Phosphatidylserine (14-methyl-pentadecanoyl, iso-C16) => CO2 + Phosphatidylethanolamine (14-methyl-pentadecanoyl, iso-C16) in the cytosol. isohexadecanoyl-phosphatidylserine decarboxylase (EC 4.1.1.65), encoded by g.2662.peg.3008 [g655].
- Glycerol 3-phosphate + H+ + fa6coa,Iso-C16:0 CoA Isohexadecanoyl-CoA => 1-isohexadecanoyl-sn-glycerol 3-phosphate (14-methyl-pentadecanoyl, iso-C16) + CoA in the cytosol. isohexadecanoyl-glycerol-3-phosphate O-acyltransferase (EC 2.3.1.15), encoded by Unknown [g24] and g.2662.peg.2001 [g370].
- 1-anteisopentadecanoyl-sn-glycerol 3-phosphate (12-methyl-tetradecanoyl, anteiso-C15) + fa4coa,Anteiso-C15:0 CoA Anteisopentadecanoyl-CoA => CoA + H+ + 1,2-dianteisopentadecanoyl-sn-glycerol 3-phosphate (12-methyl-tetradecanoyl, anteiso-C15) in the cytosol. anteisopentadecanoyl-1-acylglycerol-3-phosphate O-acyltransferase (EC 2.3.1.51), encoded by g.2662.peg.3347 [g54] or g.2662.peg.826 [g55].
- CTP + H+ + 1,2-dianteisopentadecanoyl-sn-glycerol 3-phosphate (12-methyl-tetradecanoyl, anteiso-C15) => CDP-1,2-dianteisopentadecanoylglycerol (12-methyl-tetradecanoyl, anteiso-C15) + Diphosphate in the cytosol. anteisopentadecanoyl-phosphatidate cytidylyltransferase (EC 2.7.7.41), encoded by g.2662.peg.2301 [g279].
- CDP-1,2-dianteisopentadecanoylglycerol (12-methyl-tetradecanoyl, anteiso-C15) + Glycerol 3-phosphate => CMP + H+ + Phosphatidylglycerophosphate (12-methyl-tetradecanoyl, anteiso-C15) in the cytosol. anteisopentadecanoyl-CDPdiacylglycerolsn-glycerol-3-phosphate 3-phosphatidyltransferase (EC 2.7.8.5), encoded by g.2662.peg.2316 [g619].
- H2O + Phosphatidylglycerophosphate (12-methyl-tetradecanoyl, anteiso-C15) => Phosphatidylglycerol (12-methyl-tetradecanoyl, anteiso-C15) + phosphate in the cytosol. anteisopentadecanoyl-Phosphatidylglycerophosphate phosphohydrolase (EC 3.1.3.27), encoded by g.2662.peg.920 [g618].
- CDP-1,2-dianteisopentadecanoylglycerol (12-methyl-tetradecanoyl, anteiso-C15) + L-serine => CMP + H+ + Phosphatidylserine (12-methyl-tetradecanoyl, anteiso-C15) in the cytosol. anteisopentadecanoyl-CDPdiacylglycerol-serine O-phosphatidyltransferase (EC 2.7.8.8), encoded by g.2662.peg.4187 [g659] or g.2662.peg.2916 [g660] or g.2662.peg.709 [g661].
- H+ + Phosphatidylserine (12-methyl-tetradecanoyl, anteiso-C15) => CO2 + Phosphatidylethanolamine (12-methyl-tetradecanoyl, anteiso-C15) in the cytosol. anteisopentadecanoyl-phosphatidylserine decarboxylase (EC 4.1.1.65), encoded by g.2662.peg.3008 [g655].
- fa4coa,Anteiso-C15:0 CoA Anteisopentadecanoyl-CoA + Glycerol 3-phosphate + H+ => 1-anteisopentadecanoyl-sn-glycerol 3-phosphate (12-methyl-tetradecanoyl, anteiso-C15) + CoA in the cytosol. anteisopentadecanoyl-glycerol-3-phosphate O-acyltransferase (EC 2.3.1.15), encoded by Unknown [g24] and g.2662.peg.2001 [g370].
- 1-anteisoheptadecanoyl-sn-glycerol 3-phosphate (14-methyl-hexadecanoyl, anteiso-C17) + fa12coa,Anteiso-C17:0 CoA Anteisoheptadecanoyl-CoA => CoA + 1,2-dianteisoheptadecanoyl-sn-glycerol 3-phosphate (14-methyl-hexadecanoyl, anteiso-C17) in the cytosol. anteisoheptadecanoyl-1-acylglycerol-3-phosphate O-acyltransferase (EC 2.3.1.51), encoded by g.2662.peg.3347 [g54] or g.2662.peg.826 [g55].
- CTP + H+ + 1,2-dianteisoheptadecanoyl-sn-glycerol 3-phosphate (14-methyl-hexadecanoyl, anteiso-C17) => CDP-1,2-dianteisoheptadecanoylglycerol (14-methyl-hexadecanoyl, anteiso-C17) + Diphosphate in the cytosol. anteisoheptadecanoyl-phosphatidate cytidylyltransferase (EC 2.7.7.41), encoded by g.2662.peg.2301 [g279].
- CDP-1,2-dianteisoheptadecanoylglycerol (14-methyl-hexadecanoyl, anteiso-C17) + Glycerol 3-phosphate => CMP + H+ + Phosphatidylglycerophosphate (14-methyl-hexadecanoyl, anteiso-C17) in the cytosol. anteisoheptadecanoyl-CDPdiacylglycerolsn-glycerol-3-phosphate 3-phosphatidyltransferase (EC 2.7.8.5), encoded by g.2662.peg.2316 [g619].
- H2O + Phosphatidylglycerophosphate (14-methyl-hexadecanoyl, anteiso-C17) => Phosphatidylglycerol (14-methyl-hexadecanoyl, anteiso-C17) + phosphate in the cytosol. anteisoheptadecanoyl-Phosphatidylglycerophosphate phosphohydrolase (EC 3.1.3.27), encoded by g.2662.peg.920 [g618].
- CDP-1,2-dianteisoheptadecanoylglycerol (14-methyl-hexadecanoyl, anteiso-C17) + L-serine => CMP + H+ + Phosphatidylserine (14-methyl-hexadecanoyl, anteiso-C17) in the cytosol. anteisoheptadecanoyl-CDPdiacylglycerol-serine O-phosphatidyltransferase (EC 2.7.8.8), encoded by g.2662.peg.4187 [g659] or g.2662.peg.2916 [g660] or g.2662.peg.709 [g661].
- H+ + Phosphatidylserine (14-methyl-hexadecanoyl, anteiso-C17) => CO2 + Phosphatidylethanolamine (14-methyl-hexadecanoyl, anteiso-C17) in the cytosol. anteisoheptadecanoyl-phosphatidylserine decarboxylase (EC 4.1.1.65), encoded by g.2662.peg.3008 [g655].
- H2O + 1,2-dianteisoheptadecanoyl-sn-glycerol 3-phosphate (14-methyl-hexadecanoyl, anteiso-C17) => 1,2-Dianteisoheptadecanoyl-sn-glycerol + phosphate in the cytosol. anteisoheptadecanoyl-phosphatidic acid phosphatase (EC 3.1.3.4), no gene assigned.
- 1,2-Dianteisoheptadecanoyl-sn-glycerol + UDPglucose <=> H+ + Monoglucosyl-1,2 dianteisoheptadecanoylglycerol + UDP in the cytosol. anteisoheptadecanoyl-UDP-glucosyltransferase (monoglucosyl), no gene assigned.
- Monoglucosyl-1,2 dianteisoheptadecanoylglycerol + UDPglucose <=> Diglucosyl-1,2 dianteisoheptadecanoylglycerol + H+ + UDP in the cytosol. anteisoheptadecanoyl-UDP-glucosyltransferase (diglucosyl), no gene assigned.

Subsystem: Glycerophospholipid metabolism